Coenzyme A Biosynthesis in an organism or community that the file does not name
Subsystem of Flavobacterium johnsonia johnsoniae UW101 SEED model (ModelSEED/ProjectNotebooks), a genome-scale metabolic model of an organism or community that the file does not name. It holds 10 reactions and 8 genes.

- H2O + 3-Methyl-2-oxobutanoate + 5-10-Methylenetetrahydrofolate ⇌ Tetrahydrofolate + 2-Dehydropantoate in the cytosol. 5,10-Methylenetetrahydrofolate:3-methyl-2-oxobutanoate (EC 2.1.2.11), encoded by peg.4672.
- NADP + Pantoate ⇌ NADPH + H+ + 2-Dehydropantoate in the cytosol. (R)-Pantoate:NADP+ 2-oxidoreductase (EC 1.1.1.169), encoded by peg.2843.
- L-Aspartate + H+ → CO2 + beta-Alanine in the cytosol. L-Aspartate 1-carboxy-lyase (EC 4.1.1.11), encoded by peg.822.
- ATP + beta-Alanine + Pantoate → PPi + AMP + PAN in the cytosol. (R)-Pantoate:beta-alanine ligase (AMP-forming) (EC 6.3.2.1), encoded by peg.821.
- ATP + PAN ⇌ ADP + 4-phosphopantothenate in the cytosol. ATP:pantothenate 4'-phosphotransferase (EC 2.7.1.33), encoded by peg.1405.
- ATP + L-Cysteine + 4-phosphopantothenate → PPi + AMP + (R)-4'-Phosphopantothenoyl-L-cysteine in the cytosol. (R)-4'-Phosphopantothenate:L-cysteine ligase (EC 6.3.2.5), encoded by peg.3443.
- H+ + (R)-4'-Phosphopantothenoyl-L-cysteine → CO2 + Phosphopantetheine in the cytosol. N-[(R)-4'-Phosphopantothenoyl]-L-cysteine carboxy-lyase (EC 4.1.1.36), encoded by peg.3443.
- ATP + Phosphopantetheine ⇌ PPi + Dephospho-CoA in the cytosol. ATP:pantetheine-4'-phosphate adenylyltransferase (EC 2.7.7.3), encoded by peg.2605.
- ATP + Dephospho-CoA → ADP + CoA in the cytosol. ATP:dephospho-CoA 3'-phosphotransferase (EC 2.7.1.24), encoded by peg.3438.
- CTP + L-Cysteine + 4-phosphopantothenate → PPi + CMP + (R)-4'-Phosphopantothenoyl-L-cysteine in the cytosol. phosphopantothenate-cysteine ligase (EC 6.3.2.5), encoded by peg.3443.

Genes: peg.821, peg.1405, peg.4672, peg.3438, peg.3443, peg.2605, peg.2843, peg.822